Escherichia_39 (cgj-tang/MAMBO_MCMC_run): Exchange and demand reactions
Organism: an organism or community that the file does not name
171 reactions.

Boundary reactions, extracellular_0, both ways: H+; L-Aspartate; D-Glucarate; met-L-ala-L; L-Valine; Ala-Leu; Thyminose; Mg; Gly-Cys; L-methionine R-oxide; Choline; fe3; Citrate; Na+; L-Glutamate; L-Lysine; Cadaverine; L-Rhamnose; Vitamin B12; Inosine; methanesulfonate; CELB; Phosphate; Arsenite; BET; Gly-Tyr; Sulfate; Fumarate; Spermidine; Dulcose; Butyrate; Mn2+; Sulfoacetate; Guanosine; L-Proline; L-Arabinose; D-Serine; Glycerol-3-phosphate; L-Histidine; K+; Cys-Gly; D-glucose-6-phosphate; ala-L-glu-L; L-Methionine; XAN; D-Glucose; gly-asp-L; D-Fructose; L-Fucose 1-phosphate; hexanesulfonate; L-Malate; gamma-butyrobetaine; Carnitine; Deoxyinosine; Salicin; Thymidine; H2S2O3; L-Phenylalanine; Glycine; Cytidine; Deoxyadenosine; D-Galactonate; Ala-His; Acetoacetate; Nicotinamide ribonucleotide; Gly-Leu; D-Ribose; Xanthosine; Putrescine; Ornithine; Aminoethanol; ala-L-asp-L; H2O; GLCN; Maltohexaose; D-Mannitol; Glycerol; (CH3)3N; (CH3)3NO; Xylose; Taurine; Sorbitol; Ala-Gln; L-Isoleucine; L-Alanine; NH3; ocdca; L-Glutamine; L-Leucine; HYXN; Galactose; L-Serine; Succinate; Glycolate; Fe(III)dicitrate; PAN; Fe2+; Phenylpropanoate; Deoxyguanosine; Isethionate; 2-Oxoglutarate; Cl-; gly-glu-L; Formate; GLUM; Glucuronate; Zn2+; Uridine; Melibiose; PPi; Arsenate; ethanesulfonate; Gly-Gln; gly-asn-L; Cd2+; Amylotriose; Ca2+; D-mannose-6-phosphate; 2-keto-3-deoxygluconate; L-Methionine S-oxide; L-Cysteate; Hg2+; L-Arginine; Ferrichrome; butanesulfonate; D-Mucic acid; D-Galacturonate; L-Lactate; Palmitate; L-alanylglycine; MOPS; N-Acetyl-D-glucosamine; Deoxyuridine; Cbl; L-Tryptophan; Cyanate; Nitrate; L-Idonate; Gly-Met; Uracil; LACT; Cu2+; Pb; Adenosine; Co2+; TRHL; D-Mannose; Sucrose; D-Alanine; Maltose.
Boundary reactions, extracellular_0, both ways: Gly-Phe; Thiamin; Urea; Vitamin B12r; ala-L-Thr-L; Myristic acid; GABA; D-Methionine; gly-pro-L; Allantoin; Ursin; Nitrite; L-Tyrosine; Deoxycytidine; CO2; O2; Menaquinone 7; Riboflavin.
Boundary reactions, cytosol_0, both ways: 4-5-dihydroxy-2-3-pentanedione; glycogen(n-1); Biomass.